A KEGG organism pathway
Organism: Brucella suis bv. 3 (Prokaryotes > Bacteria > Alphaproteobacteria > Brucella)
The steps and any description are KEGG's general ones. This genome's genes are matched to them by orthology.

[Genes]
  DK67_611: 5-formyltetrahydrofolate cyclo-ligase [K01934; EC 6.3.3.2]
  DK67_907: dihydrofolate reductase family protein [K00287; EC 1.5.1.3]
  DK67_1673: aminotransferase class I and II family protein [K00600; EC 2.1.2.1]
  thyA (DK67_906): thymidylate synthase [K00560; EC 2.1.1.45]
  metH (DK67_12): methionine synthase [K00548; EC 2.1.1.13]

This pathway is Folate transport and metabolism - Brucella suis bv. 3.
KEGG pathway bsz04981
Class: Organismal Systems > Digestive system
